EL (cumbof/muODE): mycolate biosynthesis
Organism: an organism or community that the file does not name
78 reactions and 10 genes.

1. Dodecanoyl-[acyl-carrier protein]:malonyl-CoA C-acyltransferase(decarboxylating, oxoacyl- and enoyl-reducing) (rxn05324_c0), EC 2.3.1.85, 2.3.1.86
   H+ + NADH + (2E)-Dodecenoyl-[acp] => NAD + Dodecanoyl-ACP  (cytosol)
   Genes: CP001726_1_1790 or CP001726_1_1815 or CP001726_1_1828 or CP001726_1_1850 or CP001726_1_1985 or CP001726_1_2874 or CP001726_1_3093

2. dodecanoyl-[acyl-carrier-protein]:malonyl-[acyl-carrier-protein] C-acyltransferase (decarboxylating) (rxn05345_c0), EC 2.3.1.85, 2.3.1.86
   H+ + Dodecanoyl-ACP + Malonyl-acyl-carrierprotein- => CO2 + 3-oxotetradecanoyl-acp + ACP  (cytosol)
   Genes: CP001726_1_1790 or CP001726_1_1815 or CP001726_1_1828 or CP001726_1_1850 or CP001726_1_1982 or CP001726_1_1983 or CP001726_1_2874 or CP001726_1_2883 or CP001726_1_3093

3. (3R)-3-Hydroxytetradecanoyl-[acyl-carrier-protein]:NADP+ oxidoreductase (rxn05342_c0), EC 2.3.1.85, 2.3.1.86
   NADP + HMA <=> H+ + NADPH + 3-oxotetradecanoyl-acp  (cytosol)
   Genes: CP001726_1_1790 or CP001726_1_1815 or CP001726_1_1828 or CP001726_1_1850 or CP001726_1_1983 or CP001726_1_2874 or CP001726_1_3093

4. acetyl-CoA:[acyl-carrier-protein] S-acetyltransferase (rxn05349_c0), EC 2.3.1.85, 2.3.1.86
   Acetyl-CoA + ACP <=> CoA + Acetyl-ACP  (cytosol)
   Genes: CP001726_1_1790 or CP001726_1_1815 or CP001726_1_1828 or CP001726_1_1850 or CP001726_1_1983 or CP001726_1_2874 or CP001726_1_2883 or CP001726_1_3093

5. Acyl-[acyl-carrier-protein]:malonyl-[acyl-carrier-protein] C-acyltransferase (decarboxylating) (rxn05347_c0), EC 2.3.1.85, 2.3.1.86
   H+ + Malonyl-acyl-carrierprotein- + Acetyl-ACP => CO2 + Acetoacetyl-ACP + ACP  (cytosol)
   Genes: CP001726_1_1790 or CP001726_1_1815 or CP001726_1_1828 or CP001726_1_1850 or CP001726_1_1982 or CP001726_1_1983 or CP001726_1_2874 or CP001726_1_2883 or CP001726_1_3093

6. (3R)-3-Hydroxybutanoyl-[acyl-carrier protein]:NADP+ oxidoreductase (rxn05339_c0), EC 2.3.1.85, 2.3.1.86
   NADP + (R)-3-Hydroxybutanoyl-[acyl-carrier protein] <=> H+ + NADPH + Acetoacetyl-ACP  (cytosol)
   Genes: CP001726_1_1790 or CP001726_1_1815 or CP001726_1_1828 or CP001726_1_1850 or CP001726_1_1983 or CP001726_1_2874 or CP001726_1_3093

7. Malonyl-CoA:[acyl-carrier-protein] S-malonyltransferase (rxn05465_c0), EC 2.3.1.85, 2.3.1.86
   Malonyl-CoA + ACP => CoA + Malonyl-acyl-carrierprotein-  (cytosol)
   Genes: CP001726_1_1790 or CP001726_1_1815 or CP001726_1_1828 or CP001726_1_1850 or CP001726_1_1983 or CP001726_1_2874 or CP001726_1_3093

8. Octanoyl-[acyl-carrier protein]:malonyl-[acyl-carrier-protein] C-acyltransferase (decarboxylating) (rxn05343_c0), EC 2.3.1.85, 2.3.1.86
   H+ + Octanoyl-ACP + Malonyl-acyl-carrierprotein- => CO2 + 3-oxodecanoyl-acp + ACP  (cytosol)
   Genes: CP001726_1_1790 or CP001726_1_1815 or CP001726_1_1828 or CP001726_1_1850 or CP001726_1_1982 or CP001726_1_1983 or CP001726_1_2874 or CP001726_1_2883 or CP001726_1_3093

9. (3R)-3-Hydroxydecanoyl-[acyl-carrier-protein]:NADP+ oxidoreductase (rxn05338_c0), EC 2.3.1.85, 2.3.1.86
   H+ + NADPH + 3-oxodecanoyl-acp => NADP + (R)-3-Hydroxydecanoyl-[acyl-carrier protein]  (cytosol)
   Genes: CP001726_1_1790 or CP001726_1_1815 or CP001726_1_1828 or CP001726_1_1850 or CP001726_1_1983 or CP001726_1_2874 or CP001726_1_3093

10. (3R)-3-Hydroxybutanoyl-[acyl-carrier-protein] hydro-lyase (rxn05333_c0), EC 2.3.1.85, 2.3.1.86
   (R)-3-Hydroxydecanoyl-[acyl-carrier protein] <=> H2O + (2E)-Decenoyl-[acp]  (cytosol)
   Genes: CP001726_1_1790 or CP001726_1_1815 or CP001726_1_1828 or CP001726_1_1850 or CP001726_1_1983 or CP001726_1_2874 or CP001726_1_3093

11. Decanoyl-[acyl-carrier protein]:malonyl-CoA C-acyltransferase(decarboxylating, oxoacyl- and enoyl-reducing) (rxn05327_c0), EC 2.3.1.85, 2.3.1.86
   H+ + NADH + (2E)-Decenoyl-[acp] => NAD + Decanoyl-ACP  (cytosol)
   Genes: CP001726_1_1790 or CP001726_1_1815 or CP001726_1_1828 or CP001726_1_1850 or CP001726_1_1985 or CP001726_1_2874 or CP001726_1_3093

12. Decanoyl-[acyl-carrier protein]:malonyl-[acyl-carrier-protein] C-acyltransferase (decarboxylating) (rxn05348_c0), EC 2.3.1.85, 2.3.1.86
   H+ + Decanoyl-ACP + Malonyl-acyl-carrierprotein- => CO2 + 3-oxododecanoyl-acp + ACP  (cytosol)
   Genes: CP001726_1_1790 or CP001726_1_1815 or CP001726_1_1828 or CP001726_1_1850 or CP001726_1_1982 or CP001726_1_1983 or CP001726_1_2874 or CP001726_1_2883 or CP001726_1_3093

13. (3R)-3-Hydroxydodecanoyl-[acyl-carrier-protein]:NADP+ oxidoreductase (rxn05340_c0), EC 2.3.1.85, 2.3.1.86
   NADP + D-3-Hydroxydodecanoyl-[acp] <=> H+ + NADPH + 3-oxododecanoyl-acp  (cytosol)
   Genes: CP001726_1_1790 or CP001726_1_1815 or CP001726_1_1828 or CP001726_1_1850 or CP001726_1_1983 or CP001726_1_2874 or CP001726_1_3093

14. Tetradecanoyl-[acyl-carrier protein]:malonyl-[acyl-carrier-protein] C-acyltransferase (decarboxylating) (rxn05344_c0), EC 2.3.1.85, 2.3.1.86
   H+ + Myristoyl-ACP + Malonyl-acyl-carrierprotein- => CO2 + 3-oxohexadecanoyl-acp + ACP  (cytosol)
   Genes: CP001726_1_1790 or CP001726_1_1815 or CP001726_1_1828 or CP001726_1_1850 or CP001726_1_1982 or CP001726_1_1983 or CP001726_1_2874 or CP001726_1_2883 or CP001726_1_3093

15. (3R)-3-Hydroxypalmitoyl-[acyl-carrier-protein]:NADP+ oxidoreductase (rxn05336_c0), EC 2.3.1.85, 2.3.1.86
   NADP + R-3-hydroxypalmitoyl-acyl-carrierprotein- <=> H+ + NADPH + 3-oxohexadecanoyl-acp  (cytosol)
   Genes: CP001726_1_1790 or CP001726_1_1815 or CP001726_1_1828 or CP001726_1_1850 or CP001726_1_1983 or CP001726_1_2874 or CP001726_1_3093

16. butyryl-[acyl-carrier protein]:malonyl-[acyl-carrier-protein] C-acyltransferase (decarboxylating) (rxn05346_c0), EC 2.3.1.85, 2.3.1.86
   H+ + Butyryl-ACP + Malonyl-acyl-carrierprotein- => CO2 + 3-Oxohexanoyl-[acp] + ACP  (cytosol)
   Genes: CP001726_1_1790 or CP001726_1_1815 or CP001726_1_1828 or CP001726_1_1850 or CP001726_1_1982 or CP001726_1_1983 or CP001726_1_2874 or CP001726_1_2883 or CP001726_1_3093

17. (3R)-3-Hydroxyhexanoyl-[acyl-carrier-protein]:NADP+ oxidoreductase (rxn05337_c0), EC 2.3.1.85, 2.3.1.86
   NADP + D-3-Hydroxyhexanoyl-[acp] <=> H+ + NADPH + 3-Oxohexanoyl-[acp]  (cytosol)
   Genes: CP001726_1_1790 or CP001726_1_1815 or CP001726_1_1828 or CP001726_1_1850 or CP001726_1_1983 or CP001726_1_2874 or CP001726_1_3093

18. hexanoyl-[acyl-carrier protein]:malonyl-[acyl-carrier-protein] C-acyltransferase (decarboxylating) (rxn05350_c0), EC 2.3.1.85, 2.3.1.86
   H+ + Hexanoyl-ACP + Malonyl-acyl-carrierprotein- => CO2 + 3-oxooctanoyl-acp + ACP  (cytosol)
   Genes: CP001726_1_1790 or CP001726_1_1815 or CP001726_1_1828 or CP001726_1_1850 or CP001726_1_1982 or CP001726_1_1983 or CP001726_1_2874 or CP001726_1_2883 or CP001726_1_3093

19. (3R)-3-Hydroxyoctanoyl-[acyl-carrier-protein]:NADP+ oxidoreductase (rxn05341_c0), EC 2.3.1.85, 2.3.1.86
   NADP + (R)-3-Hydroxyoctanoyl-[acyl-carrier protein] <=> H+ + NADPH + 3-oxooctanoyl-acp  (cytosol)
   Genes: CP001726_1_1790 or CP001726_1_1815 or CP001726_1_1828 or CP001726_1_1850 or CP001726_1_1983 or CP001726_1_2874 or CP001726_1_3093

20. 3-oxoacyl-[acyl-carrier-protein] synthase (n-C12:1) (rxn07997_c0), EC 2.3.1.179, 2.3.1.41
   H+ + Malonyl-acyl-carrierprotein- + cis-dec-3-enoyl-[acyl-carrier protein] => CO2 + ACP + 3-oxo-cis-dodec-5-enoyl-[acyl-carrier protein]  (cytosol)
   Genes: CP001726_1_1982

21. 3-oxoacyl-[acyl-carrier-protein] reductase (n-C12:1) (rxn07987_c0), EC 1.1.1.100
   H+ + NADPH + 3-oxo-cis-dodec-5-enoyl-[acyl-carrier protein] <=> NADP + (R)-3-hydroxy-cis-dodec-5-enoyl-[acyl-carrier protein]  (cytosol)
   Genes: CP001726_1_1983

22. 3-hydroxyacyl-[acyl-carrier-protein] dehydratase (n-C12:1) (rxn07976_c0), EC 4.2.1.59
   (R)-3-hydroxy-cis-dodec-5-enoyl-[acyl-carrier protein] => H2O + trans-3-cis-5-dodecenoyl-[acyl-carrier protein]  (cytosol)

23. enoyl-[acyl-carrier-protein] reductase (NADH) (n-C12:1) (rxn08386_c0), EC 1.3.1.9
   H+ + NADH + trans-3-cis-5-dodecenoyl-[acyl-carrier protein] <=> NAD + cis-dodec-5-enoyl-[acyl-carrier protein]  (cytosol)
   Genes: CP001726_1_1985

24. 3-oxoacyl-[acyl-carrier-protein] synthase (n-C14:1) (rxn07998_c0), EC 2.3.1.179, 2.3.1.41
   H+ + Malonyl-acyl-carrierprotein- + cis-dodec-5-enoyl-[acyl-carrier protein] => CO2 + ACP + 3-oxo-cis-myristol-7-eoyl-[acyl-carrier protein]  (cytosol)
   Genes: CP001726_1_1982

25. 3-oxoacyl-[acyl-carrier-protein] reductase (n-C14:1) (rxn07989_c0), EC 1.1.1.100
   H+ + NADPH + 3-oxo-cis-myristol-7-eoyl-[acyl-carrier protein] <=> NADP + (R)-3-hydroxy-cis-myristol-7-eoyl-[acyl-carrier protein]  (cytosol)
   Genes: CP001726_1_1983

26. 3-hydroxyacyl-[acyl-carrier-protein] dehydratase (n-C14:1) (rxn07977_c0), EC 4.2.1.59
   (R)-3-hydroxy-cis-myristol-7-eoyl-[acyl-carrier protein] => H2O + trans-3-cis-7-myristoleoyl-[acyl-carrier protein]  (cytosol)

27. enoyl-[acyl-carrier-protein] reductase (NADH) (n-C14:1) (rxn08390_c0), EC 1.3.1.9
   H+ + NADH + trans-3-cis-7-myristoleoyl-[acyl-carrier protein] <=> NAD + Tetradecenoyl-ACP  (cytosol)
   Genes: CP001726_1_1985

28. 3-oxoacyl-[acyl-carrier-protein] synthase (n-C16:1) (rxn08000_c0), EC 2.3.1.179, 2.3.1.41
   H+ + Malonyl-acyl-carrierprotein- + Tetradecenoyl-ACP => CO2 + ACP + 3-oxo-cis-palm-9-eoyl-[acyl-carrier protein]  (cytosol)
   Genes: CP001726_1_1982

29. 3-oxoacyl-[acyl-carrier-protein] reductase (n-C16:1) (rxn07991_c0), EC 1.1.1.100
   H+ + NADPH + 3-oxo-cis-palm-9-eoyl-[acyl-carrier protein] <=> NADP + (R)-3-hydroxy-cis-palm-9-eoyl-[acyl-carrier protein]  (cytosol)
   Genes: CP001726_1_1983

30. 3-hydroxyacyl-[acyl-carrier-protein] dehydratase (n-C16:1) (rxn07978_c0), EC 4.2.1.59
   (R)-3-hydroxy-cis-palm-9-eoyl-[acyl-carrier protein] => H2O + trans-3-cis-9-palmitoleoyl-[acyl-carrier protein]  (cytosol)

31. enoyl-[acyl-carrier-protein] reductase (NADH) (n-C16:1) (rxn08394_c0), EC 1.3.1.9
   H+ + NADH + trans-3-cis-9-palmitoleoyl-[acyl-carrier protein] <=> NAD + Hexadecenoyl-ACP  (cytosol)
   Genes: CP001726_1_1985

32. 3-oxoacyl-[acyl-carrier-protein] synthase (n-C18:1) (rxn08002_c0), EC 2.3.1.179, 2.3.1.41
   H+ + Malonyl-acyl-carrierprotein- + Hexadecenoyl-ACP => CO2 + ACP + 3-oxo-cis-vacc-11-enoyl-[acyl-carrier protein]  (cytosol)
   Genes: CP001726_1_1982

33. 3-oxoacyl-[acyl-carrier-protein] reductase (n-C18:1) (rxn07993_c0), EC 1.1.1.100
   H+ + NADPH + 3-oxo-cis-vacc-11-enoyl-[acyl-carrier protein] <=> NADP + (R)-3-hydroxy-cis-vacc-11-enoyl-[acyl-carrier protein]  (cytosol)
   Genes: CP001726_1_1983

34. 3-hydroxyacyl-[acyl-carrier-protein] dehydratase (n-C18:1) (rxn07980_c0), EC 4.2.1.59
   (R)-3-hydroxy-cis-vacc-11-enoyl-[acyl-carrier protein] => H2O + trans-3-cis-11-vacceoyl-[acyl-carrier protein]  (cytosol)

35. enoyl-[acyl-carrier-protein] reductase (NADH) (n-C18:1) (rxn08398_c0), EC 1.3.1.9
   H+ + NADH + trans-3-cis-11-vacceoyl-[acyl-carrier protein] <=> NAD + Octadecenoyl-ACP  (cytosol)
   Genes: CP001726_1_1985

36. 3-oxoacyl-[acyl-carrier-protein] synthase (n-C18:0) (rxn08001_c0), EC 2.3.1.179, 2.3.1.41
   H+ + Malonyl-acyl-carrierprotein- + Palmitoyl-ACP => CO2 + ACP + 3-Oxooctadecanoyl-[acyl-carrier protein]  (cytosol)
   Genes: CP001726_1_1982

37. 3-oxoacyl-[acyl-carrier-protein] reductase (n-C18:0) (rxn07992_c0), EC 1.1.1.100
   H+ + NADPH + 3-Oxooctadecanoyl-[acyl-carrier protein] <=> NADP + R-3-Hydroxyoctadecanoyl-acyl-carrierprotein-  (cytosol)
   Genes: CP001726_1_1983

38. 3-hydroxyacyl-[acyl-carrier-protein] dehydratase (n-C18:0) (rxn07979_c0), EC 4.2.1.59
   R-3-Hydroxyoctadecanoyl-acyl-carrierprotein- => H2O + trans-octadec-2-enoyl-[acyl-carrier protein]  (cytosol)

39. b-ketoacyl synthetase (Iso-C14:0) (rxn13667_c0), EC 2.3.1.179, 2.3.1.41
   12 H+ + 8 NADPH + 4 Malonyl-acyl-carrierprotein- + Iso-C6:0 ACP => 4 CO2 + 4 H2O + 8 NADP + 4 ACP + Iso-C14:0 ACP  (cytosol)
   Genes: CP001726_1_1982

40. b-ketoacyl synthetase (Iso-C15:0) (rxn13668_c0), EC 2.3.1.179, 2.3.1.41
   12 H+ + 8 NADPH + 4 Malonyl-acyl-carrierprotein- + Iso-C7:0 ACP => 4 CO2 + 4 H2O + 8 NADP + 4 ACP + iso-C15:0 ACP  (cytosol)
   Genes: CP001726_1_1982

41. b-ketoacyl synthetase (C15:0) (rxn13669_c0), EC 2.3.1.179, 2.3.1.41
   15 H+ + 10 NADPH + 5 Malonyl-acyl-carrierprotein- + Fatty Acid (n-C5:0 ACP) => 5 CO2 + 5 H2O + 10 NADP + 5 ACP + pentadecanoyl-ACP (n-C15:0ACP)  (cytosol)
   Genes: CP001726_1_1982

42. b-ketoacyl synthetase (Iso-C16:0) (rxn13671_c0), EC 2.3.1.179, 2.3.1.41
   15 H+ + 10 NADPH + 5 Malonyl-acyl-carrierprotein- + Iso-C6:0 ACP => 5 CO2 + 5 H2O + 10 NADP + 5 ACP + Iso-C16:0 ACP  (cytosol)
   Genes: CP001726_1_1982

43. b-ketoacyl synthetase (C17:0) (rxn13673_c0), EC 2.3.1.179, 2.3.1.41
   18 H+ + 12 NADPH + 6 Malonyl-acyl-carrierprotein- + Fatty Acid (n-C5:0 ACP) => 6 CO2 + 6 H2O + 12 NADP + 6 ACP + heptadecanoyl-ACP (n-C17:0ACP)  (cytosol)
   Genes: CP001726_1_1982

44. MALONYL-ACPDECARBOX-RXN (rxn27984_c0), EC 2.3.1.179, 2.3.1.41
   H+ + Malonyl-acyl-carrierprotein- => CO2 + Acetyl-ACP  (cytosol)
   Genes: CP001726_1_1982

45. (3R)-3-Hydroxybutanoyl-[acyl-carrier-protein] hydro-lyase (rxn05329_c0), EC 4.2.1.59
   (R)-3-Hydroxybutanoyl-[acyl-carrier protein] => H2O + But-2-enoyl-[acyl-carrier protein]  (cytosol)

46. Butyryl-[acyl-carrier protein]:malonyl-CoA C-acyltransferase(decarboxylating, oxoacyl- and enoyl-reducing) (rxn05322_c0), EC 2.3.1.85, 2.3.1.86
   H+ + NADH + But-2-enoyl-[acyl-carrier protein] => NAD + Butyryl-ACP  (cytosol)
   Genes: CP001726_1_1790 or CP001726_1_1815 or CP001726_1_1828 or CP001726_1_1850 or CP001726_1_1985 or CP001726_1_2874 or CP001726_1_3093

47. 3-hydroxyacyl-[acyl-carrier-protein] dehydratase (n-C4:0) (rxn07981_c0), EC 4.2.1.59
   (R)-3-Hydroxyacyl-[acyl-carrier protein] <=> H2O + But-2-enoyl-[acyl-carrier protein]  (cytosol)

48. (3R)-3-Hydroxybutanoyl-[acyl-carrier-protein] hydro-lyase (rxn05330_c0), EC 2.3.1.85, 2.3.1.86
   D-3-Hydroxyhexanoyl-[acp] <=> H2O + (2E)-Hexenoyl-[acp]  (cytosol)
   Genes: CP001726_1_1790 or CP001726_1_1815 or CP001726_1_1828 or CP001726_1_1850 or CP001726_1_1983 or CP001726_1_2874 or CP001726_1_3093

49. Hexanoyl-[acyl-carrier protein]:malonyl-CoA C-acyltransferase(decarboxylating, oxoacyl- and enoyl-reducing) (rxn05326_c0), EC 2.3.1.85, 2.3.1.86
   H+ + NADH + (2E)-Hexenoyl-[acp] => NAD + Hexanoyl-ACP  (cytosol)
   Genes: CP001726_1_1790 or CP001726_1_1815 or CP001726_1_1828 or CP001726_1_1850 or CP001726_1_1985 or CP001726_1_2874 or CP001726_1_3093

50. (3R)-3-Hydroxypalmitoyl-[acyl-carrier-protein] hydro-lyase (rxn05332_c0), EC 2.3.1.85, 2.3.1.86
   R-3-hydroxypalmitoyl-acyl-carrierprotein- <=> H2O + (2E)-Hexadecenoyl-[acp]  (cytosol)
   Genes: CP001726_1_1790 or CP001726_1_1815 or CP001726_1_1828 or CP001726_1_1850 or CP001726_1_1983 or CP001726_1_2874 or CP001726_1_3093

51. Hexadecanoyl-[acyl-carrier protein]:malonyl-CoA C-acyltransferase(decarboxylating, oxoacyl- and enoyl-reducing) (rxn05328_c0), EC 2.3.1.85, 2.3.1.86
   H+ + NADH + (2E)-Hexadecenoyl-[acp] => NAD + hexadecanoyl-acp  (cytosol)
   Genes: CP001726_1_1790 or CP001726_1_1815 or CP001726_1_1828 or CP001726_1_1850 or CP001726_1_1985 or CP001726_1_2874 or CP001726_1_3093

52. trans hexadecenoyl-[acp] reductase (rxn08392_c0), EC 1.3.1.9
   H+ + NADH + (2E)-Hexadecenoyl-[acp] => NAD + Palmitoyl-ACP  (cytosol)
   Genes: CP001726_1_1985

53. (3R)-3-Hydroxybutanoyl-[acyl-carrier-protein] hydro-lyase (rxn05334_c0), EC 2.3.1.85, 2.3.1.86
   (R)-3-Hydroxyoctanoyl-[acyl-carrier protein] => H2O + (2E)-Octenoyl-[acp]  (cytosol)
   Genes: CP001726_1_1790 or CP001726_1_1815 or CP001726_1_1828 or CP001726_1_1850 or CP001726_1_1983 or CP001726_1_2874 or CP001726_1_3093

54. Octanoyl-[acyl-carrier protein]:malonyl-CoA C-acyltransferase(decarboxylating, oxoacyl- and enoyl-reducing) (rxn05325_c0), EC 2.3.1.85, 2.3.1.86
   H+ + NADH + (2E)-Octenoyl-[acp] => NAD + Octanoyl-ACP  (cytosol)
   Genes: CP001726_1_1790 or CP001726_1_1815 or CP001726_1_1828 or CP001726_1_1850 or CP001726_1_1985 or CP001726_1_2874 or CP001726_1_3093

55. (3R)-3-Hydroxypalmitoyl-[acyl-carrier-protein] hydro-lyase (rxn05335_c0), EC 2.3.1.85, 2.3.1.86
   HMA <=> H2O + (2E)-Tetradecenoyl-[acp]  (cytosol)
   Genes: CP001726_1_1790 or CP001726_1_1815 or CP001726_1_1828 or CP001726_1_1850 or CP001726_1_1983 or CP001726_1_2874 or CP001726_1_3093

56. Tetradecanoyl-[acyl-carrier protein]:malonyl-CoA C-acyltransferase(decarboxylating, oxoacyl- and enoyl-reducing) (rxn05323_c0), EC 2.3.1.85, 2.3.1.86
   H+ + NADH + (2E)-Tetradecenoyl-[acp] => NAD + Myristoyl-ACP  (cytosol)
   Genes: CP001726_1_1790 or CP001726_1_1815 or CP001726_1_1828 or CP001726_1_1850 or CP001726_1_1985 or CP001726_1_2874 or CP001726_1_3093

57. 4-methyl-3-oxo-hexanoyl-ACP:NADP+ oxidoreductase (rxn05360_c0), EC 1.1.1.100
   H+ + NADPH + 4-methyl-3-oxo-hexanoyl-ACP <=> NADP + 4-methyl-3-hydroxy-hexanoyl-ACP  (cytosol)
   Genes: CP001726_1_1983

58. 6-methyl-3-oxo-octanoyl-ACP:NADP+ oxidoreductase (rxn05364_c0), EC 1.1.1.100
   H+ + NADPH + 6-methyl-3-oxo-octanoyl-ACP <=> NADP + 6-methyl-3-hydroxy-octanoyl-ACP  (cytosol)
   Genes: CP001726_1_1983

59. 8-methyl-3-oxo-decanoyl-ACP:NADP+ oxidoreductase (rxn05368_c0), EC 1.1.1.100
   H+ + NADPH + 8-methyl-3-oxo-decanoyl-ACP <=> NADP + 8-methyl-3-hydroxy-decanoyl-ACP  (cytosol)
   Genes: CP001726_1_1983

60. 10-methyl-3-oxo-dodecanoyl-ACP:NADP+ oxidoreductase (rxn05372_c0), EC 1.1.1.100
   H+ + NADPH + 10-methyl-3-oxo-dodecanoyl-ACP <=> NADP + 10-methyl-3-hydroxy-dodecanoyl-ACP  (cytosol)
   Genes: CP001726_1_1983

61. 12-methyl-3-oxo-tetra-decanoyl-ACP:NADP+ oxidoreductase (rxn05376_c0), EC 1.1.1.100
   H+ + NADPH + 12-methyl-3-oxo-tetra-decanoyl-ACP <=> NADP + 12-methyl-3-hydroxy-tetra-decanoyl-ACP  (cytosol)
   Genes: CP001726_1_1983

62. 14-methyl-3-oxo-hexa-decanoyl-ACP:NADP+ oxidoreductase (rxn05380_c0), EC 1.1.1.100
   H+ + NADPH + 14-methyl-3-oxo-hexa-decanoyl-ACP <=> NADP + 14-methyl-3-hydroxy-hexa-decanoyl-ACP  (cytosol)
   Genes: CP001726_1_1983

63. 5-methyl-3-oxo-hexanoyl-ACP:NADP+ oxidoreductase (rxn05385_c0), EC 1.1.1.100
   H+ + NADPH + 5-methyl-3-oxo-hexanoyl-ACP <=> NADP + 5-methyl-3-hydroxy-hexanoyl-ACP  (cytosol)
   Genes: CP001726_1_1983

64. 7-methyl-3-oxo-octanoyl-ACP:NADP+ oxidoreductase (rxn05389_c0), EC 1.1.1.100
   H+ + NADPH + 7-methyl-3-oxo-octanoyl-ACP <=> NADP + 7-methyl-3-hydroxy-octanoyl-ACP  (cytosol)
   Genes: CP001726_1_1983

65. 9-methyl-3-oxo-decanoyl-ACP:NADP+ oxidoreductase (rxn05393_c0), EC 1.1.1.100
   H+ + NADPH + 9-methyl-3-oxo-decanoyl-ACP <=> NADP + 9-methyl-3-hydroxy-decanoyl-ACP  (cytosol)
   Genes: CP001726_1_1983

66. 11-methyl-3-oxo-dodecanoyl-ACP:NADP+ oxidoreductase (rxn05397_c0), EC 1.1.1.100
   H+ + NADPH + 11-methyl-3-oxo-dodecanoyl-ACP <=> NADP + 11-methyl-3-hydroxy-dodecanoyl-ACP  (cytosol)
   Genes: CP001726_1_1983

67. 13-methyl-3-oxo-tetra-decanoyl-ACP:NADP+ oxidoreductase (rxn05401_c0), EC 1.1.1.100
   H+ + NADPH + 13-methyl-3-oxo-tetra-decanoyl-ACP <=> NADP + 13-methyl-3-hydroxy-tetra-decanoyl-ACP  (cytosol)
   Genes: CP001726_1_1983

68. 15-methyl-3-oxo-hexa-decanoyl-ACP:NADP+ oxidoreductase (rxn05405_c0), EC 1.1.1.100
   H+ + NADPH + 15-methyl-3-oxo-hexa-decanoyl-ACP <=> NADP + 15-methyl-3-hydroxy-hexa-decanoyl-ACP  (cytosol)
   Genes: CP001726_1_1983

69. 4-methyl-3-oxo-pentanoyl-ACP:NADP+ oxidoreductase (rxn05410_c0), EC 1.1.1.100
   H+ + NADPH + 4-methyl-3-oxo-pentanoyl-ACP <=> NADP + 4-methyl-3-hydroxy-pentanoyl-ACP  (cytosol)
   Genes: CP001726_1_1983

70. 6-methyl-3-oxo-heptanoyl-ACP:NADP+ oxidoreductase (rxn05414_c0), EC 1.1.1.100
   H+ + NADPH + 6-methyl-3-oxo-heptanoyl-ACP <=> NADP + 6-methyl-3-hydroxy-heptanoyl-ACP  (cytosol)
   Genes: CP001726_1_1983

71. 8-methyl-3-oxo-nonanoyl-ACP:NADP+ oxidoreductase (rxn05418_c0), EC 1.1.1.100
   H+ + NADPH + 8-methyl-3-oxo-nonanoyl-ACP <=> NADP + 8-methyl-3-hydroxy-nonanoyl-ACP  (cytosol)
   Genes: CP001726_1_1983

72. 10-methyl-3-oxo-undecanoyl-ACP:NADP+ oxidoreductase (rxn05422_c0), EC 1.1.1.100
   H+ + NADPH + 10-methyl-3-oxo-undecanoyl-ACP <=> NADP + 10-methyl-3-hydroxy-undecanoyl-ACP  (cytosol)
   Genes: CP001726_1_1983

73. 12-methyl-3-oxo-tridecanoyl-ACP:NADP+ oxidoreductase (rxn05426_c0), EC 1.1.1.100
   H+ + NADPH + 12-methyl-3-oxo-tridecanoyl-ACP <=> NADP + 12-methyl-3-hydroxy-tridecanoyl-ACP  (cytosol)
   Genes: CP001726_1_1983

74. 14-methyl-3-oxo-pentadecanoyl-ACP:NADP+ oxidoreductase (rxn05430_c0), EC 1.1.1.100
   H+ + NADPH + 14-methyl-3-oxo-pentadecanoyl-ACP <=> NADP + 14-methyl-3-hydroxy-pentadecanoyl-ACP  (cytosol)
   Genes: CP001726_1_1983

75. 3-Hydroxyoctodecanoyl-ACP:NADP+ oxidoreductase (rxn05461_c0), EC 1.1.1.100
   H+ + NADPH + 3-Oxooctodecanoyl-ACP <=> NADP + 3-Hydroxyoctodecanoyl-ACP  (cytosol)
   Genes: CP001726_1_1983

76. acyl-[acyl-carrier-protein]:NAD+ oxidoreductase (rxn05994_c0), EC 1.3.1.9
   H+ + NADH + trans-2,3-Dehydroacyl-[acyl-carrier protein] => NAD + Acyl-[acyl-carrier protein]  (cytosol)
   Genes: CP001726_1_1985

77. (3R)-3-Hydroxypalmitoyl-[acyl-carrier protein] hydro-lyase (rxn06698_c0), EC 4.2.1.59
   R-3-hydroxypalmitoyl-acyl-carrierprotein- <=> H2O + 2-Hexadecenoyl-[acyl-carrier protein]  (cytosol)

78. rxn07579 (rxn07579_c0), EC 1.3.1.9
   H+ + NADH + (2E)-Octadecenoyl-[acp] => NAD + Stearoyl-[acyl-carrier protein]  (cytosol)
   Genes: CP001726_1_1985

Genes: CP001726_1_1790, CP001726_1_1815, CP001726_1_1828, CP001726_1_1850, CP001726_1_1985, CP001726_1_2874, CP001726_1_3093, CP001726_1_1983, CP001726_1_1982, CP001726_1_2883